One subsystem of agita_genomic (mishakula-group/Dechloromonas_agitata_GSM), a genome-scale metabolic model of an organism or community that the file does not name: 5 reactions and 2 genes.

- UTP-c0 + Glucose-1-phosphate-c0 <-> PPi-c0 + UDP-glucose-c0 in the cytosol. UTP:alpha-D-glucose-1-phosphate uridylyltransferase (EC 2.7.7.64, 2.7.7.9), encoded by NZ_KI912532_1_2857514_2856669.
- UTP-c0 + beta-L-Arabinose 1-phosphate-c0 <-> PPi-c0 + UDP-L-arabinose-c0 in the cytosol. UTP:beta-L-arabinose-1-phosphate uridylyltransferase (EC 2.7.7.64, 2.7.7.9), encoded by NZ_KI912532_1_2857514_2856669.
- UDP-glucose-c0 <-> UDP-galactose-c0 in the cytosol. UDPglucose 4-epimerase (EC 5.1.3.2), encoded by NZ_KI912532_1_1341163_1342161.
- UDP-N-acetylglucosamine-c0 <-> UDP-N-acetyl-D-galactosamine-c0 in the cytosol. UDP-N-acetyl-D-glucosamine 4-epimerase (EC 5.1.3.7), encoded by NZ_KI912532_1_1341163_1342161.
- dTDPglucose-c0 <-> dTDP-galactose in the cytosol. dTDPglucose 4-epimerase (EC 5.1.3.2), encoded by NZ_KI912532_1_1341163_1342161.

Genes: NZ_KI912532_1_2857514_2856669, NZ_KI912532_1_1341163_1342161

Subsystem: stachyose degradation